A KEGG organism pathway
Organism: Microbacterium sp. SGAir0570 (Prokaryotes > Bacteria > Actinomycetota > Microbacterium)
Genes are placed on KEGG's reference pathway by orthology. The organism may not use every step.

[Reaction sequence 1]
1) beta-D-Glucose 6-phosphate => D-Glucono-1,5-lactone 6-phosphate. beta-D-Glucose 6-phosphate + NADP+ <=> D-Glucono-1,5-lactone 6-phosphate + NADPH + H+ (R02736, EC 1.1.1.363, 1.1.1.49). Catalysed by glucose-6-phosphate 1-dehydrogenase: C1N74_06100. Alternatively: beta-D-Glucose 6-phosphate + NAD+ <=> D-Glucono-1,5-lactone 6-phosphate + NADH + H+ (R10907, EC 1.1.1.363). Catalysed by glucose-6-phosphate 1-dehydrogenase: C1N74_06100.
2) D-Glucono-1,5-lactone 6-phosphate => 6-Phospho-D-gluconate. D-Glucono-1,5-lactone 6-phosphate + H2O <=> 6-Phospho-D-gluconate (R02035, EC 3.1.1.31). Catalysed by 6-phosphogluconolactonase: pgl (C1N74_06090); 6-phosphogluconolactonase: C1N74_04840.
3) 6-Phospho-D-gluconate => D-Ribulose 5-phosphate. 6-Phospho-D-gluconate + NADP+ <=> D-Ribulose 5-phosphate + CO2 + NADPH + H+ (R01528, EC 1.1.1.44). Catalysed by 6-phosphogluconate dehydrogenase: C1N74_09370. Alternatively: 6-Phospho-D-gluconate + NAD+ <=> D-Ribulose 5-phosphate + CO2 + NADH + H+ (R10221, EC 1.1.1.343). Catalysed by 6-phosphogluconate dehydrogenase: C1N74_09370.
4) D-Ribulose 5-phosphate <=> D-Xylulose 5-phosphate (R01529, EC 5.1.3.1). Catalysed by ribulose-phosphate 3-epimerase: rpe (C1N74_08660).
5) From the product of step 3: D-Ribulose 5-phosphate <=> D-Ribose 5-phosphate. D-Ribose 5-phosphate <=> D-Ribulose 5-phosphate (R01056, EC 5.3.1.6). Catalysed by ribose 5-phosphate isomerase B: C1N74_01105, C1N74_02595, C1N74_08005.
6) D-Ribose 5-phosphate + D-Xylulose 5-phosphate <=> Sedoheptulose 7-phosphate + D-Glyceraldehyde 3-phosphate. Sedoheptulose 7-phosphate + D-Glyceraldehyde 3-phosphate <=> D-Ribose 5-phosphate + D-Xylulose 5-phosphate (R01641, EC 2.2.1.1). Catalysed by transketolase: C1N74_06115, tkt (C1N74_10865), C1N74_14270.
7) Sedoheptulose 7-phosphate + D-Glyceraldehyde 3-phosphate <=> D-Erythrose 4-phosphate + D-Fructose 6-phosphate (R08575, EC 2.2.1.2). Catalysed by transaldolase: tal (C1N74_06110).
8) D-Erythrose 4-phosphate + D-Xylulose 5-phosphate <=> D-Fructose 6-phosphate + D-Glyceraldehyde 3-phosphate. D-Fructose 6-phosphate + D-Glyceraldehyde 3-phosphate <=> D-Erythrose 4-phosphate + D-Xylulose 5-phosphate (R01067, EC 2.2.1.1). Catalysed by transketolase: C1N74_06115, tkt, C1N74_14270.
9) D-Fructose 6-phosphate <=> alpha-D-Glucose 6-phosphate. alpha-D-Glucose 6-phosphate <=> D-Fructose 6-phosphate (R13199, EC 5.3.1.9). Catalysed by glucose-6-phosphate isomerase: C1N74_03535, C1N74_06105; glucose-6-phosphate isomerase, archaeal: C1N74_15455.
10) alpha-D-Glucose 6-phosphate <=> beta-D-Glucose 6-phosphate (R02739, EC 5.3.1.9). Catalysed by glucose-6-phosphate isomerase: C1N74_03535, C1N74_06105; glucose-6-phosphate isomerase, archaeal: C1N74_15455.

[Reaction sequence 2]
1) alpha-D-Glucose => alpha-D-Glucose 6-phosphate. ATP + alpha-D-Glucose <=> ADP + alpha-D-Glucose 6-phosphate (R01786, EC 2.7.1.2). Catalysed by glucokinase: C1N74_05740, C1N74_12620. Alternatively: Polyphosphate + alpha-D-Glucose <=> Polyphosphate + alpha-D-Glucose 6-phosphate (R02189, EC 2.7.1.63). Catalysed by polyphosphate glucokinase: C1N74_06425.
2) alpha-D-Glucose 6-phosphate <=> D-Fructose 6-phosphate. Reaction R13199 (C1N74_03535, C1N74_06105, C1N74_15455), as in step 9 of reaction sequence 1.
3) D-Fructose 6-phosphate => D-Fructose 1,6-bisphosphate. ATP + D-Fructose 6-phosphate <=> ADP + D-Fructose 1,6-bisphosphate (R00756, EC 2.7.1.11). Catalysed by ATP-dependent phosphofructokinase / diphosphate-dependent phosphofructokinase: C1N74_11125.
4) D-Fructose 1,6-bisphosphate <=> Glycerone phosphate + D-Glyceraldehyde 3-phosphate (R01068, EC 4.1.2.13). Catalysed by fructose-bisphosphate aldolase, class II: C1N74_09140.
5) Glycerone phosphate <=> D-Glyceraldehyde 3-phosphate. D-Glyceraldehyde 3-phosphate <=> Glycerone phosphate (R01015, EC 5.3.1.1). Catalysed by triosephosphate isomerase (TIM): C1N74_01100, C1N74_02590, C1N74_06075.
6) D-Glyceraldehyde 3-phosphate <=> 3-Phospho-D-glyceroyl phosphate. D-Glyceraldehyde 3-phosphate + Orthophosphate + NAD+ <=> 3-Phospho-D-glyceroyl phosphate + NADH + H+ (R01061, EC 1.2.1.12). Catalysed by glyceraldehyde 3-phosphate dehydrogenase (phosphorylating): gap (C1N74_06065).
7) 3-Phospho-D-glyceroyl phosphate <=> 3-Phospho-D-glycerate. ATP + 3-Phospho-D-glycerate <=> ADP + 3-Phospho-D-glyceroyl phosphate (R01512, EC 2.7.2.3). Catalysed by phosphoglycerate kinase: pgk (C1N74_06070).
8) 3-Phospho-D-glycerate <=> 2-Phospho-D-glycerate. 2-Phospho-D-glycerate <=> 3-Phospho-D-glycerate (R01518, EC 5.4.2.11). Catalysed by 2,3-bisphosphoglycerate-dependent phosphoglycerate mutase: C1N74_10600, C1N74_16230.
9) 2-Phospho-D-glycerate <=> Phosphoenolpyruvate. 2-Phospho-D-glycerate <=> Phosphoenolpyruvate + H2O (R00658, EC 4.2.1.11). Catalysed by enolase 1/2/3: C1N74_09270.
10) Phosphoenolpyruvate => Pyruvate. ATP + Pyruvate <=> ADP + Phosphoenolpyruvate (R00200, EC 2.7.1.40). Catalysed by pyruvate kinase: pyk (C1N74_08595).

[Reaction sequence 3]
1) Acetyl-CoA + Oxaloacetate <=> Citrate. Citrate + CoA <=> Acetyl-CoA + H2O + Oxaloacetate (R00351, EC 2.3.3.1, 2.3.3.5). Catalysed by citrate synthase: C1N74_08910; 2-methylcitrate synthase: C1N74_02375.
2) Citrate => Isocitrate. Citrate <=> cis-Aconitate + H2O (R01325, EC 4.2.1.3). Catalysed by aconitate hydratase: acnA (C1N74_06615). Then: Isocitrate <=> cis-Aconitate + H2O (R01900, EC 4.2.1.3). Catalysed by aconitate hydratase: acnA. Alternatively: Citrate <=> Isocitrate (R01324, EC 4.2.1.3). Catalysed by aconitate hydratase: acnA.
3) Isocitrate => 2-Oxoglutarate. Isocitrate + NADP+ <=> Oxalosuccinate + NADPH + H+ (R01899, EC 1.1.1.42). Catalysed by isocitrate dehydrogenase: C1N74_12660. Then: Oxalosuccinate <=> 2-Oxoglutarate + CO2 (R00268, EC 1.1.1.42). Catalysed by isocitrate dehydrogenase: C1N74_12660. Alternatively: Isocitrate + NADP+ <=> 2-Oxoglutarate + CO2 + NADPH + H+ (R00267, EC 1.1.1.42). Catalysed by isocitrate dehydrogenase: C1N74_12660.
4) 2-Oxoglutarate + Enzyme N6-(lipoyl)lysine => [Dihydrolipoyllysine-residue succinyltransferase] S-succinyldihydrolipoyllysine. 2-Oxoglutarate + Thiamin diphosphate <=> 3-Carboxy-1-hydroxypropyl-ThPP + CO2 (R00621, EC 1.2.4.2). Catalysed by multifunctional 2-oxoglutarate metabolism enzyme: kgd (C1N74_11880). Then: 3-Carboxy-1-hydroxypropyl-ThPP + Enzyme N6-(lipoyl)lysine <=> [Dihydrolipoyllysine-residue succinyltransferase] S-succinyldihydrolipoyllysine + Thiamin diphosphate (R03316, EC 1.2.4.2). Catalysed by multifunctional 2-oxoglutarate metabolism enzyme: kgd. Alternatively: 2-Oxoglutarate + Enzyme N6-(lipoyl)lysine <=> [Dihydrolipoyllysine-residue succinyltransferase] S-succinyldihydrolipoyllysine + CO2 (R01700, EC 1.2.4.2). Catalysed by multifunctional 2-oxoglutarate metabolism enzyme: kgd.
5) [Dihydrolipoyllysine-residue succinyltransferase] S-succinyldihydrolipoyllysine => Succinyl-CoA + Enzyme N6-(dihydrolipoyl)lysine. Succinyl-CoA + Enzyme N6-(dihydrolipoyl)lysine <=> CoA + [Dihydrolipoyllysine-residue succinyltransferase] S-succinyldihydrolipoyllysine (R02570, EC 2.3.1.61). Catalysed by multifunctional 2-oxoglutarate metabolism enzyme: kgd.
6) Enzyme N6-(dihydrolipoyl)lysine => Enzyme N6-(lipoyl)lysine. Enzyme N6-(dihydrolipoyl)lysine + NAD+ <=> Enzyme N6-(lipoyl)lysine + NADH + H+ (R07618, EC 1.8.1.4). Catalysed by dihydrolipoyl dehydrogenase: lpdA (C1N74_05690), lpdA (C1N74_06530).
7) Succinyl-CoA <=> Succinate. ATP + Succinate + CoA <=> ADP + Orthophosphate + Succinyl-CoA (R00405, EC 6.2.1.5). Catalysed by succinyl-CoA synthetase alpha subunit: C1N74_12780; succinyl-CoA synthetase beta subunit: C1N74_12785.
8) Succinate <=> Fumarate. Quinone + Succinate <=> Hydroquinone + Fumarate (R02164, EC 1.3.5.1). Catalysed by succinate dehydrogenase flavoprotein subunit: C1N74_12410; succinate dehydrogenase iron-sulfur subunit: C1N74_12415; succinate dehydrogenase cytochrome b subunit: sdhC (C1N74_12400); succinate dehydrogenase membrane anchor subunit: C1N74_12405.
9) Fumarate <=> (S)-Malate. (S)-Malate <=> Fumarate + H2O (R01082, EC 4.2.1.2). Catalysed by fumarate hydratase, class II: aspA (C1N74_09175).
10) (S)-Malate => Oxaloacetate. (S)-Malate + NAD+ <=> Oxaloacetate + NADH + H+ (R00342, EC 1.1.1.37). Catalysed by malate dehydrogenase: C1N74_01395. Alternatively: (S)-Malate + Quinone <=> Oxaloacetate + Hydroquinone (R00361, EC 1.1.5.4). Catalysed by malate dehydrogenase (quinone): C1N74_11090.

[Reaction sequence 4 (genes listed for only part of it)]
1) Oxaloacetate + Propanoyl-CoA <=> 2-Methylcitrate. 2-Methylcitrate + CoA <=> Propanoyl-CoA + Oxaloacetate + H2O (R00931, EC 2.3.3.5). Catalysed by 2-methylcitrate synthase: C1N74_02375.
2) 2-Methylcitrate => 2-Methyl-trans-aconitate. Reaction R11263. No gene is listed for this step.
3) 2-Methyl-trans-aconitate => (Z)-But-2-ene-1,2,3-tricarboxylate. Reaction R11264. No gene is listed for this step.
* Alternative to steps 2-3: 2-Methylcitrate => (Z)-But-2-ene-1,2,3-tricarboxylate. 2-Methylcitrate <=> (Z)-But-2-ene-1,2,3-tricarboxylate + H2O (R04424, EC 4.2.1.79). Catalysed by 2-methylcitrate dehydratase: C1N74_02365.
4) (Z)-But-2-ene-1,2,3-tricarboxylate <=> (2S,3R)-3-Hydroxybutane-1,2,3-tricarboxylate. (2S,3R)-3-Hydroxybutane-1,2,3-tricarboxylate <=> (Z)-But-2-ene-1,2,3-tricarboxylate + H2O (R04425, EC 4.2.1.99). Catalysed by aconitate hydratase A / 2-methylisocitrate dehydratase: acnA.
5) (2S,3R)-3-Hydroxybutane-1,2,3-tricarboxylate <=> Succinate. (2S,3R)-3-Hydroxybutane-1,2,3-tricarboxylate <=> Pyruvate + Succinate (R00409, EC 4.1.3.30). Catalysed by isocitrate/methylisocitrate lyase: C1N74_04265; methylisocitrate lyase: prpB (C1N74_02370).
6) Succinate <=> Fumarate. Reaction R02164 (C1N74_12410, C1N74_12415, sdhC, C1N74_12405), as in step 8 of reaction sequence 3.
7) Fumarate <=> (S)-Malate. Reaction R01082 (aspA), as in step 9 of reaction sequence 3.
8) (S)-Malate => Oxaloacetate. Reaction R00342 (C1N74_01395), as in step 10 of reaction sequence 3. Alternatively: Reaction R00361 (C1N74_11090), as in step 10 of reaction sequence 3.

[Reaction sequence 5]
1) Acetyl-CoA + Oxaloacetate <=> Citrate. Reaction R00351 (C1N74_08910, C1N74_02375), as in step 1 of reaction sequence 3.
2) Citrate => cis-Aconitate. Reaction R01325 (acnA), as in step 2 of reaction sequence 3.
3) cis-Aconitate => Isocitrate. Reaction R01900 (acnA), as in step 2 of reaction sequence 3.
4) Isocitrate => Glyoxylate. Isocitrate <=> Succinate + Glyoxylate (R00479, EC 4.1.3.1). Catalysed by isocitrate/methylisocitrate lyase: C1N74_04265.
5) Acetyl-CoA + Glyoxylate <=> (S)-Malate. (S)-Malate + CoA <=> Acetyl-CoA + H2O + Glyoxylate (R00472, EC 2.3.3.9). Catalysed by malate synthase: C1N74_04260.
6) (S)-Malate <=> Oxaloacetate. Reaction R00342 (C1N74_01395), as in step 10 of reaction sequence 3.

[Reaction sequence 6]
1) Glycine + Lipoylprotein <=> [Protein]-S8-aminomethyldihydrolipoyllysine + CO2 (R03425, EC 1.4.4.2). Catalysed by glycine cleavage system P protein (glycine dehydrogenase): gcvP (C1N74_09010).
2) [Protein]-S8-aminomethyldihydrolipoyllysine + Tetrahydrofolate <=> Dihydrolipoylprotein + 5,10-Methylenetetrahydrofolate + Ammonia (R04125, EC 2.1.2.10). Catalysed by glycine cleavage system T protein (aminomethyltransferase): gcvT (C1N74_09020).
3) Dihydrolipoylprotein => Lipoylprotein. Dihydrolipoylprotein + NAD+ <=> Lipoylprotein + NADH + H+ (R03815, EC 1.8.1.4). Catalysed by dihydrolipoyl dehydrogenase: lpdA.
4) From the substrate of step 2: Glycine + Tetrahydrofolate => Ammonia + 5,10-Methylenetetrahydrofolate. Glycine + Tetrahydrofolate + NAD+ <=> 5,10-Methylenetetrahydrofolate + Ammonia + CO2 + NADH + H+ (R01221, EC 1.4.1.27). Catalysed by glycine cleavage system P protein (glycine dehydrogenase): gcvP; dihydrolipoyl dehydrogenase: lpdA; glycine cleavage system T protein (aminomethyltransferase): gcvT; glycine cleavage system H protein: gcvH (C1N74_09015).

[Reaction sequence 7]
1) 3-Phospho-D-glycerate => 3-Phosphonooxypyruvate. 3-Phospho-D-glycerate + NAD+ <=> 3-Phosphonooxypyruvate + NADH + H+ (R01513, EC 1.1.1.95). Catalysed by D-3-phosphoglycerate dehydrogenase / 2-oxoglutarate reductase: C1N74_07265, C1N74_15440.
2) 3-Phosphonooxypyruvate => O-Phospho-L-serine. O-Phospho-L-serine + 2-Oxoglutarate <=> 3-Phosphonooxypyruvate + L-Glutamate (R04173, EC 2.6.1.52). Catalysed by phosphoserine aminotransferase: C1N74_10355.
3) O-Phospho-L-serine => L-Serine. O-Phospho-L-serine + H2O <=> L-Serine + Orthophosphate (R00582, EC 3.1.3.3). Catalysed by phosphoserine phosphatase: serB (C1N74_06225).

[Reaction sequence 8]
1) L-Serine => O-Acetyl-L-serine. L-Serine + Acetyl-CoA <=> O-Acetyl-L-serine + CoA (R00586, EC 2.3.1.30). Catalysed by serine O-acetyltransferase: cysE (C1N74_11475).
2) O-Acetyl-L-serine + Hydrogen sulfide => L-Cysteine. O-Acetyl-L-serine + Hydrogen sulfide <=> L-Cysteine + Acetate (R00897, EC 2.5.1.47). Catalysed by cysteine synthase: cysK (C1N74_11470).

[Reaction sequence 9]
1) Acetyl-CoA <=> Acetyl phosphate. Acetyl-CoA + Orthophosphate <=> CoA + Acetyl phosphate (R00230, EC 2.3.1.8). Catalysed by phosphate acetyltransferase: C1N74_04880.
2) Acetyl phosphate <=> Acetate. ATP + Acetate <=> ADP + Acetyl phosphate (R00315, EC 2.7.2.1). Catalysed by acetate kinase: C1N74_04885.

[Reaction sequence 10 (genes listed for only part of it)]
1) CO2 + D-Ribulose 1,5-bisphosphate => 3-Phospho-D-glycerate. Reaction R00024. No gene is listed for this step.
2) 3-Phospho-D-glycerate <=> 3-Phospho-D-glyceroyl phosphate. Reaction R01512 (pgk), as in step 7 of reaction sequence 2.
3) 3-Phospho-D-glyceroyl phosphate <=> D-Glyceraldehyde 3-phosphate. Reaction R01061 (gap), as in step 6 of reaction sequence 2.
4) D-Glyceraldehyde 3-phosphate <=> Glycerone phosphate. Reaction R01015 (C1N74_01100, C1N74_02590, C1N74_06075), as in step 5 of reaction sequence 2.
5) D-Glyceraldehyde 3-phosphate + Glycerone phosphate <=> D-Fructose 1,6-bisphosphate. Reaction R01068 (C1N74_09140), as in step 4 of reaction sequence 2.
6) D-Fructose 1,6-bisphosphate => D-Fructose 6-phosphate. D-Fructose 1,6-bisphosphate + H2O <=> D-Fructose 6-phosphate + Orthophosphate (R00762, EC 3.1.3.11). Catalysed by fructose-1,6-bisphosphatase II: glpX (C1N74_09135).
7) D-Fructose 6-phosphate + D-Glyceraldehyde 3-phosphate <=> D-Erythrose 4-phosphate + D-Xylulose 5-phosphate. Reaction R01067 (C1N74_06115, tkt, C1N74_14270), as in step 8 of reaction sequence 1.
8) D-Erythrose 4-phosphate + Glycerone phosphate => Sedoheptulose 1,7-bisphosphate. Sedoheptulose 1,7-bisphosphate <=> Glycerone phosphate + D-Erythrose 4-phosphate (R01829, EC 4.1.2.13). Catalysed by fructose-bisphosphate aldolase, class II: C1N74_09140.
9) From the product of step 7: D-Erythrose 4-phosphate + D-Fructose 6-phosphate <=> Sedoheptulose 7-phosphate + D-Glyceraldehyde 3-phosphate. Reaction R08575 (tal), as in step 7 of reaction sequence 1.
10) From the product of step 8: Sedoheptulose 1,7-bisphosphate => Sedoheptulose 7-phosphate. Reaction R01845. No gene is listed for this step.
11) Sedoheptulose 7-phosphate + D-Glyceraldehyde 3-phosphate <=> D-Ribose 5-phosphate + D-Xylulose 5-phosphate. Reaction R01641 (C1N74_06115, tkt, C1N74_14270), as in step 6 of reaction sequence 1.
12) D-Ribose 5-phosphate <=> D-Ribulose 5-phosphate. Reaction R01056 (C1N74_01105, C1N74_02595, C1N74_08005), as in step 5 of reaction sequence 1.
13) From the product of step 11: D-Xylulose 5-phosphate <=> D-Ribulose 5-phosphate. Reaction R01529 (rpe), as in step 4 of reaction sequence 1.
14) D-Ribulose 5-phosphate => D-Ribulose 1,5-bisphosphate. Reaction R01523. No gene is listed for this step.

[Reaction sequence 11 (genes listed for only part of it)]
1) D-Gluconic acid => 2-Dehydro-3-deoxy-D-gluconate. Reaction R01538. No gene is listed for this step.
2) 2-Dehydro-3-deoxy-D-gluconate => 2-Dehydro-3-deoxy-6-phospho-D-gluconate. ATP + 2-Dehydro-3-deoxy-D-gluconate <=> ADP + 2-Dehydro-3-deoxy-6-phospho-D-gluconate (R01541, EC 2.7.1.45). Catalysed by 2-dehydro-3-deoxygluconokinase: C1N74_03035, C1N74_12500.
3) 2-Dehydro-3-deoxy-6-phospho-D-gluconate <=> D-Glyceraldehyde 3-phosphate + Pyruvate (R05605, EC 4.1.2.14). Catalysed by 2-dehydro-3-deoxyphosphogluconate aldolase / (4S)-4-hydroxy-2-oxoglutarate aldolase: C1N74_03040, C1N74_09365, C1N74_12505, C1N74_15480.
4) D-Glyceraldehyde 3-phosphate <=> 3-Phospho-D-glyceroyl phosphate. Reaction R01061 (gap), as in step 6 of reaction sequence 2.
5) 3-Phospho-D-glyceroyl phosphate <=> 3-Phospho-D-glycerate. Reaction R01512 (pgk), as in step 7 of reaction sequence 2.

[Further reactions]
* Acetyl-CoA => Malonyl-CoA. ATP + Acetyl-CoA + HCO3- <=> ADP + Orthophosphate + Malonyl-CoA (R00742, EC 6.4.1.2). Catalysed by acetyl-CoA/propionyl-CoA/long-chain acyl-CoA carboxylase, biotin carboxylase, biotin carboxyl carrier protein: C1N74_12285.
* Propanoyl-CoA => (S)-Methylmalonyl-CoA. ATP + Propanoyl-CoA + HCO3- <=> ADP + Orthophosphate + (S)-Methylmalonyl-CoA (R01859, EC 6.4.1.3). Catalysed by acetyl-CoA/propionyl-CoA/long-chain acyl-CoA carboxylase, biotin carboxylase, biotin carboxyl carrier protein: C1N74_12285; propionyl-CoA/long-chain acyl-CoA carboxylase carboxyl transferase subunit: C1N74_12250.
* Acetoacetyl-CoA <=> Acetyl-CoA. 2 Acetyl-CoA <=> CoA + Acetoacetyl-CoA (R00238, EC 2.3.1.9). Catalysed by acetyl-CoA C-acetyltransferase: C1N74_07210.
* Phosphoenolpyruvate => Oxaloacetate. Orthophosphate + Oxaloacetate <=> H2O + Phosphoenolpyruvate + CO2 (R00345, EC 4.1.1.31). Catalysed by phosphoenolpyruvate carboxylase: C1N74_09305.
* Pyruvate => Oxaloacetate. ATP + Pyruvate + HCO3- <=> ADP + Orthophosphate + Oxaloacetate (R00344, EC 6.4.1.1). Catalysed by pyruvate carboxylase: C1N74_05720.
* Hydrogen peroxide => Oxygen. 2 Hydrogen peroxide <=> Oxygen + 2 H2O (R00009, EC 1.11.1.6). Catalysed by catalase: C1N74_10740.
* Glycine => L-Serine. 5,10-Methylenetetrahydrofolate + Glycine + H2O <=> Tetrahydrofolate + L-Serine (R00945, EC 2.1.2.1). Catalysed by glycine hydroxymethyltransferase: C1N74_12590.
* Acetate => Acetyl-CoA. ATP + Acetate + CoA <=> AMP + Diphosphate + Acetyl-CoA (R00235, EC 6.2.1.1). Catalysed by acetyl-CoA synthetase: C1N74_04810, acs (C1N74_11035).
* 10-Formyltetrahydrofolate => 5,10-Methenyltetrahydrofolate. 5,10-Methenyltetrahydrofolate + H2O <=> 10-Formyltetrahydrofolate + H+ (R01655, EC 3.5.4.9). Catalysed by methylenetetrahydrofolate dehydrogenase (NADP+) / methenyltetrahydrofolate cyclohydrolase: C1N74_12585.
* 5,10-Methenyltetrahydrofolate => 5,10-Methylenetetrahydrofolate. 5,10-Methylenetetrahydrofolate + NADP+ <=> 5,10-Methenyltetrahydrofolate + NADPH (R01220, EC 1.5.1.5). Catalysed by methylenetetrahydrofolate dehydrogenase (NADP+) / methenyltetrahydrofolate cyclohydrolase: C1N74_12585.
* Propanoyl-CoA => Propenoyl-CoA. Propanoyl-CoA + Oxygen <=> Propenoyl-CoA + Hydrogen peroxide (R12356, EC 1.3.3.6). Catalysed by acyl-CoA oxidase: C1N74_01315.
* D-Ribose 5-phosphate <=> 5-Phospho-alpha-D-ribose 1-diphosphate. ATP + D-Ribose 5-phosphate <=> AMP + 5-Phospho-alpha-D-ribose 1-diphosphate (R01049, EC 2.7.6.1). Catalysed by ribose-phosphate pyrophosphokinase: C1N74_09420.
* Pyruvate => Acetyl-CoA. Pyruvate + CoA + NAD+ <=> Acetyl-CoA + CO2 + NADH + H+ (R00209, EC 1.2.1.104). Catalysed by pyruvate dehydrogenase E1 component: aceE (C1N74_06355); dihydrolipoyl dehydrogenase: lpdA; pyruvate dehydrogenase E2 component (dihydrolipoyllysine-residue acetyltransferase): sucB (C1N74_06525).
* Butanoyl-CoA => Crotonoyl-CoA. Butanoyl-CoA + FAD <=> FADH2 + Crotonoyl-CoA (R01175, EC 1.3.3.6). Catalysed by acyl-CoA oxidase: C1N74_01315.
* (S)-3-Hydroxybutanoyl-CoA <=> Acetoacetyl-CoA. (S)-3-Hydroxybutanoyl-CoA + NADP+ <=> Acetoacetyl-CoA + NADPH + H+ (R01976, EC 1.1.1.157). Catalysed by 3-hydroxybutyryl-CoA dehydrogenase: C1N74_01085.
* 2-Oxoglutarate => Succinyl-CoA. 2-Oxoglutarate + CoA + NAD+ <=> Succinyl-CoA + CO2 + NADH + H+ (R08549, EC 1.2.1.105). Catalysed by dihydrolipoyl dehydrogenase: lpdA; multifunctional 2-oxoglutarate metabolism enzyme: kgd.
* alpha-D-Glucose 6-phosphate <=> beta-D-Fructose 6-phosphate (R02740, EC 5.3.1.9). Catalysed by glucose-6-phosphate isomerase: C1N74_03535, C1N74_06105; glucose-6-phosphate isomerase, archaeal: C1N74_15455.
* L-Serine => Ammonia + Pyruvate. L-Serine <=> Pyruvate + Ammonia (R00220, EC 4.3.1.17, 4.3.1.19). Catalysed by L-serine dehydratase: C1N74_03455; threonine dehydratase: C1N74_09220.
* D-Gluconic acid => 6-Phospho-D-gluconate. ATP + D-Gluconic acid <=> ADP + 6-Phospho-D-gluconate (R01737, EC 2.7.1.12). Catalysed by gluconokinase: C1N74_09360.

Name of this pathway: Carbon metabolism - Microbacterium sp. SGAir0570
KEGG pathway mics01200
Class: Pathway map

[Modules complete in this genome]
* Serine biosynthesis, glycerate-3P => serine (M00020)
* Cysteine biosynthesis, serine => cysteine (M00021)
* Citrate cycle, first carbon oxidation, oxaloacetate => 2-oxoglutarate (M00010)
* Citrate cycle, second carbon oxidation, 2-oxoglutarate => oxaloacetate (M00011)
* Glyoxylate cycle (M00012)
* Glycolysis, core module involving three-carbon compounds (M00002)
* Pentose phosphate pathway (Pentose phosphate cycle) (M00004)
* PRPP biosynthesis, ribose-5P => PRPP (M00005)
* Pentose phosphate pathway, oxidative phase, glucose-6P => ribulose-5P (M00006)
* Glycolysis (Embden-Meyerhof pathway), glucose => pyruvate (M00001)
* Pentose phosphate pathway, non-oxidative phase, fructose-6P => ribose-5P (M00007)
* Citrate cycle (TCA cycle, Krebs cycle) (M00009)
* Glycine cleavage system (M00621)
* Phosphate acetyltransferase-acetate kinase pathway, acetyl-CoA => acetate (M00579)
* CAM (Crassulacean acid metabolism), dark (M00168)
* Pyruvate oxidation, pyruvate => acetyl-CoA (M00307)
* Methylcitrate cycle (M00982)
